ecModel (SysBioChalmers/EnzymeConstrained_humanModels): Sphingolipid metabolism (part 1 of 2)
Organism: Homo sapiens
232 reactions and 100 genes.

reaction | equation | compartment | EC | gene rule | PMID
HMR_8224 | acetyl-CoA + GD3 -> 9-O-acetylated-GD3 + CoA | cytosol | - | SLC33A1 | -
HMR_8226 | acetyl-CoA + GD3 -> 9-O-acetylated-GD3 + CoA | Golgi apparatus | - | SLC33A1 | -
HMR_8227 | acetyl-CoA + GT3 -> 9-O-acetylated-GT3 + CoA | cytosol | - | SLC33A1 | -
arm_HMR_0735: (arm) | ceramide pool + PC-LD pool -> pmet_HMR_0735 | Golgi apparatus | - | SGMS2 or SGMS1 | -
HMR_0735No1: (No1) | pmet_HMR_0735 [Golgi apparatus] + 0.00017921 prot_Q8NHU3 [extracellular] -> 1,2-diacylglycerol-LD-TAG pool [Golgi apparatus] + SM pool [Golgi apparatus] | several | - | SGMS2 | -
HMR_0735No2: (No2) | pmet_HMR_0735 [Golgi apparatus] + 0.00017921 prot_Q86VZ5 [extracellular] -> 1,2-diacylglycerol-LD-TAG pool [Golgi apparatus] + SM pool [Golgi apparatus] | several | - | SGMS1 | -
HMR_0738No1: (No1) | H+ [cytosol] + palmitoyl-CoA [cytosol] + serine [cytosol] + 0.00024155 prot_O15269 [extracellular] + 0.00024155 prot_O15270 [extracellular] + 0.00024155 prot_Q9NUV7 [extracellular] -> 3-dehydrosphinganine [cytosol] + CO2 [cytosol] + CoA [cytosol] | several | - | SPTLC1 and SPTLC2 and SPTLC3 | -
HMR_0741No1: (No1) | 3-dehydrosphinganine [cytosol] + H+ [cytosol] + NADPH [cytosol] + 0.00025961 prot_Q06136 [extracellular] -> NADP+ [cytosol] + sphinganine [cytosol] | several | - | KDSR | -
arm_HMR_0744: (arm) | ATP + sphinganine -> pmet_HMR_0744 | cytosol | - | SPHK2 or DBP or SPHK1 | -
HMR_0744No1: (No1) | pmet_HMR_0744 [cytosol] + 0.0065053 prot_Q9NRA0 [extracellular] -> ADP [cytosol] + H+ [cytosol] + sphinganine-1-phosphate [cytosol] | several | - | SPHK2 | -
arm_HMR_0746: (arm) | H2O + sphinganine-1-phosphate -> pmet_HMR_0746 | cytosol | - | PLPP1 or LPIN2 or LPIN3 or LPIN1 or PLPP2 or PLPP3 | -
HMR_0746No1: (No1) | pmet_HMR_0746 [cytosol] + 7.8468e-07 prot_O14494 [extracellular] -> Pi [cytosol] + sphinganine [cytosol] | several | - | PLPP1 | -
arm_HMR_0750: (arm) | acyl-CoA-LD-SM pool + sphinganine -> pmet_HMR_0750 | cytosol | - | CERS4 or CERS5 or CERS2 or CERS6 | -
HMR_0750No1: (No1) | pmet_HMR_0750 [cytosol] + 0.0046922 prot_Q9HA82 [extracellular] -> CoA [cytosol] + dihydroceramide pool [cytosol] + H+ [cytosol] | several | - | CERS4 | -
HMR_0715No1: (No1) | dihydroceramide pool [cytosol] + H+ [cytosol] + NADPH [cytosol] + O2 [cytosol] + 0.00079365 prot_O15121 [extracellular] -> H2O [cytosol] + NADP+ [cytosol] + phytoceramide pool [cytosol] | several | - | DEGS1 | -
arm_HMR_0716: (arm) | H+ + H2O + phytoceramide pool -> pmet_HMR_0716 | cytosol | - | ACER3 or ASAH1 or ASAH2 | -
HMR_0716No1: (No1) | 1.6614e-07 prot_Q9NUN7 [extracellular] + pmet_HMR_0716 [cytosol] -> fatty acid-LD-SM pool [cytosol] + phytosphingosine [cytosol] | several | - | ACER3 | -
arm_HMR_0753_REV: (reversible) (arm) | fatty acid-LD-SM pool + sphinganine -> pmet_HMR_0753_REV | cytosol | - | ACER3 or ASAH1 or ASAH2 | -
HMR_0753_REVNo1: (reversible) (No1) | 1.6614e-07 prot_Q9NUN7 [extracellular] + pmet_HMR_0753_REV [cytosol] -> dihydroceramide pool [cytosol] + H+ [cytosol] + H2O [cytosol] | several | - | ACER3 | -
arm_HMR_0753: (arm) | dihydroceramide pool + H+ + H2O -> pmet_HMR_0753 | cytosol | - | ACER3 or ASAH1 or ASAH2 | -
HMR_0753No1: (No1) | 1.6614e-07 prot_Q9NUN7 [extracellular] + pmet_HMR_0753 [cytosol] -> fatty acid-LD-SM pool [cytosol] + sphinganine [cytosol] | several | - | ACER3 | -
HMR_0753No2: (No2) | 3.0466e-05 prot_Q13510 [extracellular] + pmet_HMR_0753 [cytosol] -> fatty acid-LD-SM pool [cytosol] + sphinganine [cytosol] | several | - | ASAH1 | -
HMR_0753No3: (No3) | 3.0466e-05 prot_Q9NR71 [extracellular] + pmet_HMR_0753 [cytosol] -> fatty acid-LD-SM pool [cytosol] + sphinganine [cytosol] | several | - | ASAH2 | -
HMR_0754No1: (No1) | dihydroceramide pool [cytosol] + H+ [cytosol] + NADPH [cytosol] + O2 [cytosol] + 0.00079365 prot_O15121 [extracellular] -> ceramide pool [cytosol] + 2 H2O [cytosol] + NADP+ [cytosol] | several | - | DEGS1 | -
arm_HMR_0736: (arm) | ceramide pool + PC-LD pool -> pmet_HMR_0736 | cytosol | - | SGMS2 or SGMS1 | -
HMR_0736No1: (No1) | 0.00017921 prot_Q8NHU3 [extracellular] + pmet_HMR_0736 [cytosol] -> 1,2-diacylglycerol-LD-TAG pool [cytosol] + SM pool [cytosol] | several | - | SGMS2 | -
SPHMDAc: Sphingomyelin Deacylase | H2O + SM pool -> sphingosylphosphorylcholine + R Total | cytosol | - | - | -
arm_HMR_8246: (arm) | H2O + sphingosylphosphorylcholine -> pmet_HMR_8246 | cytosol | - | SMPD2 or SMPD4 or SMPD1 | -
HMR_8246No1: (No1) | 6.193e-07 prot_O60906 [extracellular] + pmet_HMR_8246 [cytosol] -> H+ [cytosol] + phosphocholine [cytosol] + sphingosine [cytosol] | several | - | SMPD2 | -
arm_HMR_0773: (arm) | ATP + sphingosine -> pmet_HMR_0773 | cytosol | - | SPHK2 or DBP or SPHK1 | -
HMR_0773No1: (No1) | 0.0065053 prot_Q9NRA0 [extracellular] + pmet_HMR_0773 [cytosol] -> ADP [cytosol] + H+ [cytosol] + sphingosine-1-phosphate [cytosol] | several | - | SPHK2 | -
arm_HMR_0775: (arm) | H2O + sphingosine-1-phosphate -> pmet_HMR_0775 | cytosol | - | PLPP1 or LPIN2 or LPIN3 or LPIN1 or PLPP2 or PLPP3 | -
HMR_0775No1: (No1) | 7.8468e-07 prot_O14494 [extracellular] + pmet_HMR_0775 [cytosol] -> Pi [cytosol] + sphingosine [cytosol] | several | - | PLPP1 | -
HMR_0775No2: (No2) | 7.8468e-07 prot_Q92539 [extracellular] + pmet_HMR_0775 [cytosol] -> Pi [cytosol] + sphingosine [cytosol] | several | - | LPIN2 | -
HMR_0775No3: (No3) | 7.8468e-07 prot_Q9BQK8 [extracellular] + pmet_HMR_0775 [cytosol] -> Pi [cytosol] + sphingosine [cytosol] | several | - | LPIN3 | -
HMR_0775No4: (No4) | 7.8468e-07 prot_Q14693 [extracellular] + pmet_HMR_0775 [cytosol] -> Pi [cytosol] + sphingosine [cytosol] | several | - | LPIN1 | -
HMR_0775No5: (No5) | 7.8468e-07 prot_O43688 [extracellular] + pmet_HMR_0775 [cytosol] -> Pi [cytosol] + sphingosine [cytosol] | several | - | PLPP2 | -
HMR_0775No6: (No6) | 7.8468e-07 prot_O14495 [extracellular] + pmet_HMR_0775 [cytosol] -> Pi [cytosol] + sphingosine [cytosol] | several | - | PLPP3 | -
HMR_0779No1: (No1) | sphingosine-1-phosphate [cytosol] + 4.6529e-06 prot_O95470 [extracellular] -> ethanolamine-phosphate [cytosol] + hexadecenal [cytosol] | several | - | SGPL1 | -
HMR_0748No1: (No1) | ethanolamine-phosphate [cytosol] + hexadecanal [cytosol] + 4.6529e-06 prot_O95470 [extracellular] -> sphinganine-1-phosphate [cytosol] | several | - | SGPL1 | -
HMR_0781 | H+ + hexadecenal + NADPH -> hexadecanal + NADP+ | cytosol | 1.3.1.27 | - | -
HMR_0773No2: (No2) | 0.0065053 prot_Q10586 [extracellular] + pmet_HMR_0773 [cytosol] -> ADP [cytosol] + H+ [cytosol] + sphingosine-1-phosphate [cytosol] | several | - | DBP | -
HMR_0773No3: (No3) | 0.0065053 prot_Q9NYA1 [extracellular] + pmet_HMR_0773 [cytosol] -> ADP [cytosol] + H+ [cytosol] + sphingosine-1-phosphate [cytosol] | several | - | SPHK1 | -
HMR_8246No2: (No2) | 6.193e-07 prot_Q9NXE4 [extracellular] + pmet_HMR_8246 [cytosol] -> H+ [cytosol] + phosphocholine [cytosol] + sphingosine [cytosol] | several | - | SMPD4 | -
HMR_8246No3: (No3) | 6.193e-07 prot_P17405 [extracellular] + pmet_HMR_8246 [cytosol] -> H+ [cytosol] + phosphocholine [cytosol] + sphingosine [cytosol] | several | - | SMPD1 | -
arm_HMR_0795: (arm) | H2O + SM pool -> pmet_HMR_0795 | cytosol | - | SMPD2 or SMPD4 or SMPD1 | -
HMR_0795No1: (No1) | pmet_HMR_0795 [cytosol] + 6.193e-07 prot_O60906 [extracellular] -> ceramide pool [cytosol] + H+ [cytosol] + phosphocholine [cytosol] | several | - | SMPD2 | -
arm_HMR_0758: (arm) | ceramide pool + CoA + H+ -> pmet_HMR_0758 | cytosol | - | CERS4 or CERS5 or CERS2 or CERS6 | -
HMR_0758No1: (No1) | 0.0046922 prot_Q9HA82 [extracellular] + pmet_HMR_0758 [cytosol] -> acyl-CoA-LD-SM pool [cytosol] + sphingosine [cytosol] | several | - | CERS4 | -
HMR_0758No2: (No2) | 0.0046922 prot_Q8N5B7 [extracellular] + pmet_HMR_0758 [cytosol] -> acyl-CoA-LD-SM pool [cytosol] + sphingosine [cytosol] | several | - | CERS5 | -
HMR_0758No3: (No3) | 0.0046922 prot_Q96G23 [extracellular] + pmet_HMR_0758 [cytosol] -> acyl-CoA-LD-SM pool [cytosol] + sphingosine [cytosol] | several | - | CERS2 | -
HMR_0758No4: (No4) | 0.0046922 prot_Q6ZMG9 [extracellular] + pmet_HMR_0758 [cytosol] -> acyl-CoA-LD-SM pool [cytosol] + sphingosine [cytosol] | several | - | CERS6 | -
HMR_0760No1: (No1) | ATP [cytosol] + ceramide pool [cytosol] + 0.00029219 prot_Q8TCT0 [extracellular] -> ADP [cytosol] + ceramide-1P pool [cytosol] + H+ [cytosol] | several | - | CERK | -
arm_HMR_0767: (arm) | ceramide-1P pool + H2O -> pmet_HMR_0767 | cytosol | - | PLPP1 or LPIN2 or PLPPR2 or LPIN3 or LPIN1 or PLPP2 or PLPP5 or PLPP3 or PLPP4 | -
HMR_0767No1: (No1) | 7.8468e-07 prot_O14494 [extracellular] + pmet_HMR_0767 [cytosol] -> ceramide pool [cytosol] + Pi [cytosol] | several | - | PLPP1 | -
HMR_0761No1: (No1) | ceramide pool [cytosol] + UDP-glucose [cytosol] + 0.10322 prot_Q16739 [extracellular] -> glucosylceramide pool [cytosol] + H+ [cytosol] + UDP [cytosol] | several | - | UGCG | -
arm_HMR_0762: (arm) | glucosylceramide pool + H2O -> pmet_HMR_0762 | cytosol | - | GBA2 or GBA1 | -
HMR_0762No1: (No1) | pmet_HMR_0762 [cytosol] + 7.9365e-06 prot_Q9HCG7 [extracellular] -> ceramide pool [cytosol] + glucose [cytosol] | several | - | GBA2 | -
HMR_0762No2: (No2) | pmet_HMR_0762 [cytosol] + 7.9365e-06 prot_P04062 [extracellular] -> ceramide pool [cytosol] + glucose [cytosol] | several | - | GBA1 | -
HMR_0767No2: (No2) | 7.8468e-07 prot_Q92539 [extracellular] + pmet_HMR_0767 [cytosol] -> ceramide pool [cytosol] + Pi [cytosol] | several | - | LPIN2 | -
HMR_0767No3: (No3) | pmet_HMR_0767 [cytosol] + 7.8468e-07 prot_Q96GM1 [extracellular] -> ceramide pool [cytosol] + Pi [cytosol] | several | - | PLPPR2 | -
HMR_0767No4: (No4) | 7.8468e-07 prot_Q9BQK8 [extracellular] + pmet_HMR_0767 [cytosol] -> ceramide pool [cytosol] + Pi [cytosol] | several | - | LPIN3 | -
HMR_0767No5: (No5) | 7.8468e-07 prot_Q14693 [extracellular] + pmet_HMR_0767 [cytosol] -> ceramide pool [cytosol] + Pi [cytosol] | several | - | LPIN1 | -
HMR_0767No6: (No6) | 7.8468e-07 prot_O43688 [extracellular] + pmet_HMR_0767 [cytosol] -> ceramide pool [cytosol] + Pi [cytosol] | several | - | PLPP2 | -
HMR_0767No7: (No7) | pmet_HMR_0767 [cytosol] + 7.8468e-07 prot_Q8NEB5 [extracellular] -> ceramide pool [cytosol] + Pi [cytosol] | several | - | PLPP5 | -
HMR_0767No8: (No8) | 7.8468e-07 prot_O14495 [extracellular] + pmet_HMR_0767 [cytosol] -> ceramide pool [cytosol] + Pi [cytosol] | several | - | PLPP3 | -
HMR_0767No9: (No9) | pmet_HMR_0767 [cytosol] + 7.8468e-07 prot_Q5VZY2 [extracellular] -> ceramide pool [cytosol] + Pi [cytosol] | several | - | PLPP4 | -
HMR_0795No2: (No2) | pmet_HMR_0795 [cytosol] + 6.193e-07 prot_Q9NXE4 [extracellular] -> ceramide pool [cytosol] + H+ [cytosol] + phosphocholine [cytosol] | several | - | SMPD4 | -
HMR_0795No3: (No3) | pmet_HMR_0795 [cytosol] + 6.193e-07 prot_P17405 [extracellular] -> ceramide pool [cytosol] + H+ [cytosol] + phosphocholine [cytosol] | several | - | SMPD1 | -
HMR_0736No2: (No2) | 0.00017921 prot_Q86VZ5 [extracellular] + pmet_HMR_0736 [cytosol] -> 1,2-diacylglycerol-LD-TAG pool [cytosol] + SM pool [cytosol] | several | - | SGMS1 | -
HMR_8219No1: (No1) | dihydroceramide pool [cytosol] + NADP+ [cytosol] + 0.00079365 prot_O15121 [extracellular] -> ceramide pool [cytosol] + H+ [cytosol] + NADPH [cytosol] | several | - | DEGS1 | -
HMR_8220No1: (No1) | dihydroceramide pool [cytosol] + FAD [cytosol] + 0.00079365 prot_O15121 [extracellular] -> ceramide pool [cytosol] + FADH2 [cytosol] | several | - | DEGS1 | -
HMR_0753_REVNo2: (reversible) (No2) | 3.0466e-05 prot_Q13510 [extracellular] + pmet_HMR_0753_REV [cytosol] -> dihydroceramide pool [cytosol] + H+ [cytosol] + H2O [cytosol] | several | - | ASAH1 | -
HMR_0753_REVNo3: (reversible) (No3) | 3.0466e-05 prot_Q9NR71 [extracellular] + pmet_HMR_0753_REV [cytosol] -> dihydroceramide pool [cytosol] + H+ [cytosol] + H2O [cytosol] | several | - | ASAH2 | -
HMR_0716No2: (No2) | pmet_HMR_0716 [cytosol] + 3.0466e-05 prot_Q13510 [extracellular] -> fatty acid-LD-SM pool [cytosol] + phytosphingosine [cytosol] | several | - | ASAH1 | -
HMR_0716No3: (No3) | pmet_HMR_0716 [cytosol] + 3.0466e-05 prot_Q9NR71 [extracellular] -> fatty acid-LD-SM pool [cytosol] + phytosphingosine [cytosol] | several | - | ASAH2 | -
HMR_0750No2: (No2) | pmet_HMR_0750 [cytosol] + 0.0046922 prot_Q8N5B7 [extracellular] -> CoA [cytosol] + dihydroceramide pool [cytosol] + H+ [cytosol] | several | - | CERS5 | -
HMR_0750No3: (No3) | pmet_HMR_0750 [cytosol] + 0.0046922 prot_Q96G23 [extracellular] -> CoA [cytosol] + dihydroceramide pool [cytosol] + H+ [cytosol] | several | - | CERS2 | -
HMR_0750No4: (No4) | pmet_HMR_0750 [cytosol] + 0.0046922 prot_Q6ZMG9 [extracellular] -> CoA [cytosol] + dihydroceramide pool [cytosol] + H+ [cytosol] | several | - | CERS6 | -
HMR_0746No2: (No2) | pmet_HMR_0746 [cytosol] + 7.8468e-07 prot_Q92539 [extracellular] -> Pi [cytosol] + sphinganine [cytosol] | several | - | LPIN2 | -
HMR_0746No3: (No3) | pmet_HMR_0746 [cytosol] + 7.8468e-07 prot_Q9BQK8 [extracellular] -> Pi [cytosol] + sphinganine [cytosol] | several | - | LPIN3 | -
HMR_0746No4: (No4) | pmet_HMR_0746 [cytosol] + 7.8468e-07 prot_Q14693 [extracellular] -> Pi [cytosol] + sphinganine [cytosol] | several | - | LPIN1 | -
HMR_0746No5: (No5) | pmet_HMR_0746 [cytosol] + 7.8468e-07 prot_O43688 [extracellular] -> Pi [cytosol] + sphinganine [cytosol] | several | - | PLPP2 | -
HMR_0746No6: (No6) | pmet_HMR_0746 [cytosol] + 7.8468e-07 prot_O14495 [extracellular] -> Pi [cytosol] + sphinganine [cytosol] | several | - | PLPP3 | -
HMR_0744No2: (No2) | pmet_HMR_0744 [cytosol] + 0.0065053 prot_Q10586 [extracellular] -> ADP [cytosol] + H+ [cytosol] + sphinganine-1-phosphate [cytosol] | several | - | DBP | -
HMR_0744No3: (No3) | pmet_HMR_0744 [cytosol] + 0.0065053 prot_Q9NYA1 [extracellular] -> ADP [cytosol] + H+ [cytosol] + sphinganine-1-phosphate [cytosol] | several | - | SPHK1 | -
arm_HMR_0783: (arm) | H2O + sphingosine-1-phosphate -> pmet_HMR_0783 | extracellular | - | PLPP1 or PLPP2 or PLPP3 | -
HMR_0783No1: (No1) | 7.8468e-07 prot_O14494 + pmet_HMR_0783 -> Pi + sphingosine | extracellular | - | PLPP1 | -
HMR_0783No2: (No2) | 7.8468e-07 prot_O43688 + pmet_HMR_0783 -> Pi + sphingosine | extracellular | - | PLPP2 | -
HMR_0783No3: (No3) | 7.8468e-07 prot_O14495 + pmet_HMR_0783 -> Pi + sphingosine | extracellular | - | PLPP3 | -
HMR_8147No1: (No1) | glucosylceramide pool [Golgi apparatus] + UDP-galactose [Golgi apparatus] + 0.0015694 prot_Q9Y2A9 [extracellular] -> H+ [Golgi apparatus] + LacCer pool [Golgi apparatus] + UDP [Golgi apparatus] | several | - | B3GNT3 | -
HMR_8148No1: (No1) | LacCer pool [Golgi apparatus] + UDP-galactose [Golgi apparatus] + 4444.44 prot_Q9NPC4 [extracellular] -> globotriaosylceramide [Golgi apparatus] + H+ [Golgi apparatus] + UDP [Golgi apparatus] | several | - | A4GALT | -
HMR_8149No1: (No1) | globotriaosylceramide [Golgi apparatus] + UDP-N-acetyl-D-galactosamine [Golgi apparatus] + 0.24582 prot_O75752 [extracellular] -> globoside [Golgi apparatus] + H+ [Golgi apparatus] + UDP [Golgi apparatus] | several | - | B3GALNT1 | -
HMR_8150No1: (No1) | globoside [Golgi apparatus] + UDP-galactose [Golgi apparatus] + 5.4616e-08 prot_Q9Y2C3 [extracellular] -> galactosylgloboside [Golgi apparatus] + H+ [Golgi apparatus] + UDP [Golgi apparatus] | several | - | B3GALT5 | -
HMR_8151No1: (No1) | galactosylgloboside [Golgi apparatus] + UDP-N-acetylglucosamine [Golgi apparatus] + 0.0015694 prot_Q9Y2A9 [extracellular] -> glcnac-gal-globoside [Golgi apparatus] + H+ [Golgi apparatus] + UDP [Golgi apparatus] | several | - | B3GNT3 | -
HMR_8152No1: (No1) | glcnac-gal-globoside [Golgi apparatus] + UDP-galactose [Golgi apparatus] + 0.0015694 prot_Q9Y2A9 [extracellular] -> gal-glcnac-gal-globoside [Golgi apparatus] + H+ [Golgi apparatus] + UDP [Golgi apparatus] | several | - | B3GNT3 | -
arm_HMR_8155: (arm) | CMP-N-acetylneuraminate + galactosylgloboside -> pmet_HMR_8155 | Golgi apparatus | - | ST3GAL1 or ST3GAL4 or ST3GAL2 | -
HMR_8155No1: (No1) | 8.6806e-06 prot_Q11201 [extracellular] + pmet_HMR_8155 [Golgi apparatus] -> CMP [Golgi apparatus] + H+ [Golgi apparatus] + sialyl-galactosylgloboside [Golgi apparatus] | several | - | ST3GAL1 | -
HMR_8156No1: (No1) | CMP-N-acetylneuraminate [Golgi apparatus] + sialyl-galactosylgloboside [Golgi apparatus] + 0.00047081 prot_Q9UJ37 [extracellular] -> CMP [Golgi apparatus] + H+ [Golgi apparatus] + sialyl(1,3)-sialyl(2,6)-galactosylgloboside [Golgi apparatus] | several | - | ST6GALNAC2 | -
HMR_8159No1: (No1) | CMP-N-acetylneuraminate [Golgi apparatus] + sialyl-galactosylgloboside [Golgi apparatus] + 0.00047081 prot_Q9UJ37 [extracellular] -> CMP [Golgi apparatus] + H+ [Golgi apparatus] + sialyl(2,3)-sialyl(2,6)-galactosylgloboside [Golgi apparatus] | several | - | ST6GALNAC2 | -
HMR_8155No2: (No2) | 0.00047081 prot_Q11206 [extracellular] + pmet_HMR_8155 [Golgi apparatus] -> CMP [Golgi apparatus] + H+ [Golgi apparatus] + sialyl-galactosylgloboside [Golgi apparatus] | several | - | ST3GAL4 | -
HMR_8155No3: (No3) | 8.6806e-06 prot_Q16842 [extracellular] + pmet_HMR_8155 [Golgi apparatus] -> CMP [Golgi apparatus] + H+ [Golgi apparatus] + sialyl-galactosylgloboside [Golgi apparatus] | several | - | ST3GAL2 | -
HMR_8198No1: (No1) | globoside [Golgi apparatus] + UDP-N-acetyl-D-galactosamine [Golgi apparatus] + 8.0051e-05 prot_Q8N5D6 [extracellular] -> alpha-GalNAc-globoside [Golgi apparatus] + H+ [Golgi apparatus] + UDP [Golgi apparatus] | several | - | GBGT1 | -
HMR_8249No1: (No1) | globotriaosylceramide [Golgi apparatus] + UDP-galactose [Golgi apparatus] + 0.0015694 prot_Q9Y2A9 [extracellular] -> galthcrm heparan sulfate [Golgi apparatus] + H+ [Golgi apparatus] + UDP [Golgi apparatus] | several | - | B3GNT3 | -
HMR_8250No1: (No1) | galthcrm heparan sulfate [Golgi apparatus] + UDP-galactose [Golgi apparatus] + 0.0015694 prot_Q9Y2A9 [extracellular] -> galgalthcrm heparan sulfate [Golgi apparatus] + H+ [Golgi apparatus] + UDP [Golgi apparatus] | several | - | B3GNT3 | -
HMR_8251No1: (No1) | galgalthcrm heparan sulfate [Golgi apparatus] + UDP-galactose [Golgi apparatus] + 0.0015694 prot_Q9Y2A9 [extracellular] -> galgalgalthcrm heparan sulfate [Golgi apparatus] + H+ [Golgi apparatus] + UDP [Golgi apparatus] | several | - | B3GNT3 | -
HMR_8165No1: (No1) | LacCer pool [Golgi apparatus] + UDP-N-acetyl-D-galactosamine [Golgi apparatus] + 3.0418e-08 prot_Q00973 [extracellular] -> GA2 [Golgi apparatus] + H+ [Golgi apparatus] + UDP [Golgi apparatus] | several | - | B4GALNT1 | -
HMR_8166No1: (No1) | GA2 [Golgi apparatus] + UDP-galactose [Golgi apparatus] + 5.4616e-08 prot_O96024 [extracellular] -> GA1 [Golgi apparatus] + H+ [Golgi apparatus] + UDP [Golgi apparatus] | several | - | B3GALT4 | -
arm_HMR_8167: (arm) | CMP-N-acetylneuraminate + GA1 -> pmet_HMR_8167 | Golgi apparatus | - | ST3GAL1 or ST3GAL4 or ST3GAL2 | -
HMR_8167No1: (No1) | 8.6806e-06 prot_Q11201 [extracellular] + pmet_HMR_8167 [Golgi apparatus] -> CMP [Golgi apparatus] + GM1b [Golgi apparatus] + H+ [Golgi apparatus] | several | - | ST3GAL1 | -
arm_HMR_8168: (arm) | CMP-N-acetylneuraminate + GM1b -> pmet_HMR_8168 | Golgi apparatus | - | ST6GALNAC4 or ST6GALNAC6 | -
HMR_8168No1: (No1) | pmet_HMR_8168 [Golgi apparatus] + 0.00047081 prot_Q9H4F1 [extracellular] -> CMP [Golgi apparatus] + GD1alpha [Golgi apparatus] + H+ [Golgi apparatus] | several | - | ST6GALNAC4 | -
HMR_8169No1: (No1) | CMP-N-acetylneuraminate [Golgi apparatus] + GD1alpha [Golgi apparatus] + 0.00047081 prot_Q9UJ37 [extracellular] -> CMP [Golgi apparatus] + GT1aalpha [Golgi apparatus] + H+ [Golgi apparatus] | several | - | ST6GALNAC2 | -
HMR_8170No1: (No1) | CMP-N-acetylneuraminate [Golgi apparatus] + GT1aalpha [Golgi apparatus] + 0.00047081 prot_Q9UJ37 [extracellular] -> CMP [Golgi apparatus] + GQ1balpha [Golgi apparatus] + H+ [Golgi apparatus] | several | - | ST6GALNAC2 | -
HMR_8168No2: (No2) | pmet_HMR_8168 [Golgi apparatus] + 0.00047081 prot_Q969X2 [extracellular] -> CMP [Golgi apparatus] + GD1alpha [Golgi apparatus] + H+ [Golgi apparatus] | several | - | ST6GALNAC6 | -
HMR_8171No1: (No1) | CMP-N-acetylneuraminate [Golgi apparatus] + GM1b [Golgi apparatus] + 0.00047081 prot_O15466 [extracellular] -> CMP [Golgi apparatus] + GD1c [Golgi apparatus] + H+ [Golgi apparatus] | several | - | ST8SIA5 | -
HMR_8167No2: (No2) | 0.00047081 prot_Q11206 [extracellular] + pmet_HMR_8167 [Golgi apparatus] -> CMP [Golgi apparatus] + GM1b [Golgi apparatus] + H+ [Golgi apparatus] | several | - | ST3GAL4 | -
HMR_8167No3: (No3) | 8.6806e-06 prot_Q16842 [extracellular] + pmet_HMR_8167 [Golgi apparatus] -> CMP [Golgi apparatus] + GM1b [Golgi apparatus] + H+ [Golgi apparatus] | several | - | ST3GAL2 | -
HMR_8172No1: (No1) | CMP-N-acetylneuraminate [Golgi apparatus] + GA2 [Golgi apparatus] + 0.00047081 prot_Q9UJ37 [extracellular] -> CMP [Golgi apparatus] + GM2alpha [Golgi apparatus] + H+ [Golgi apparatus] | several | - | ST6GALNAC2 | -
HMR_8173No1: (No1) | GM2alpha [Golgi apparatus] + UDP-galactose [Golgi apparatus] + 0.0015694 prot_Q9Y2A9 [extracellular] -> GM1alpha [Golgi apparatus] + H+ [Golgi apparatus] + UDP [Golgi apparatus] | several | - | B3GNT3 | -
HMR_8174No1: (No1) | CMP-N-acetylneuraminate [Golgi apparatus] + GM1alpha [Golgi apparatus] + 0.00047081 prot_Q9UJ37 [extracellular] -> CMP [Golgi apparatus] + GD1beta [Golgi apparatus] + H+ [Golgi apparatus] | several | - | ST6GALNAC2 | -
HMR_8184No1: (No1) | CMP-N-acetylneuraminate [Golgi apparatus] + LacCer pool [Golgi apparatus] + 0.45929 prot_Q9UNP4 [extracellular] -> CMP [Golgi apparatus] + GM3 [Golgi apparatus] + H+ [Golgi apparatus] | several | - | ST3GAL5 | -
HMR_8190No1: (No1) | GM3 [Golgi apparatus] + UDP-N-acetyl-D-galactosamine [Golgi apparatus] + 3.0418e-08 prot_Q00973 [extracellular] -> GM2 [Golgi apparatus] + UDP [Golgi apparatus] | several | - | B4GALNT1 | -
HMR_8185No1: (No1) | GM2 [Golgi apparatus] + UDP-galactose [Golgi apparatus] + 5.4616e-08 prot_O96024 [extracellular] -> GM1 [Golgi apparatus] + UDP [Golgi apparatus] | several | - | B3GALT4 | -
arm_HMR_8188: (arm) | CMP-N-acetylneuraminate + GM1 -> pmet_HMR_8188 | Golgi apparatus | - | ST3GAL1 or ST3GAL4 or ST3GAL2 | -
HMR_8188No1: (No1) | 8.6806e-06 prot_Q11201 [extracellular] + pmet_HMR_8188 [Golgi apparatus] -> CMP [Golgi apparatus] + GD1a [Golgi apparatus] | several | - | ST3GAL1 | -
HMR_8175No1: (No1) | CMP-N-acetylneuraminate [Golgi apparatus] + GD1a [Golgi apparatus] + 0.00047081 prot_Q969X2 [extracellular] -> CMP [Golgi apparatus] + GT1aalpha [Golgi apparatus] + H+ [Golgi apparatus] | several | - | ST6GALNAC6 | -
HMR_8182No1: (No1) | CMP-N-acetylneuraminate [Golgi apparatus] + GD1a [Golgi apparatus] + 0.00047081 prot_O15466 [extracellular] -> CMP [Golgi apparatus] + GT1a [Golgi apparatus] + H+ [Golgi apparatus] | several | - | ST8SIA5 | -
HMR_8188No2: (No2) | 0.00047081 prot_Q11206 [extracellular] + pmet_HMR_8188 [Golgi apparatus] -> CMP [Golgi apparatus] + GD1a [Golgi apparatus] | several | - | ST3GAL4 | -
HMR_8188No3: (No3) | 8.6806e-06 prot_Q16842 [extracellular] + pmet_HMR_8188 [Golgi apparatus] -> CMP [Golgi apparatus] + GD1a [Golgi apparatus] | several | - | ST3GAL2 | -